Transport in an organism or community that the file does not name (part 43 of 103)
Subsystem of pcSecKmarx (edkerk/pcSecYeastSpecies), a genome-scale metabolic model of an organism or community that the file does not name. It holds 21455 reactions and 269 genes.
The model file names no subsystems; reactions are grouped by the subsystem or pathway that their identifiers have in BiGG, VMH, KEGG or MetaCyc, so a group may be only a fragment of its pathway.

reaction | equation | compartment | EC | gene rule | PMID
KLMA 10107 mature LDSV Arf1p Sec3p Sec5p Sec6p Sec8p Sec10p Sec15p Exo70p Exo84p Sec4p Chc1p Clc1p | H2O [cytoplasm] + GTP [cytoplasm] + KLMA 10107 mature[Golgi] [Golgi] → H+ [cytoplasm] + phosphate [cytoplasm] + GDP [cytoplasm] + KLMA_10107_folding [cell envelope] | several | - | - | -
r_1318_18_complex_formation | KLMA_10107_folding [cell envelope] → r 1318 18 complex [cytoplasm] | several | - | - | -
r_1319_18_fwd_complex_formation | KLMA_10107_folding [cell envelope] → r 1319 18 fwd complex [cytoplasm] | several | - | - | -
r_1319_18_rvs_complex_formation | KLMA_10107_folding [cell envelope] → r 1319 18 rvs complex [cytoplasm] | several | - | - | -
r_1322_9_complex_formation | KLMA_10107_folding [cell envelope] → r 1322 9 complex [cytoplasm] | several | - | - | -
r_1327_18_complex_formation | KLMA_10107_folding [cell envelope] → r 1327 18 complex [cytoplasm] | several | - | - | -
r_1330_18_complex_formation | KLMA_10107_folding [cell envelope] → r 1330 18 complex [cytoplasm] | several | - | - | -
r_1332_13_complex_formation | KLMA_10107_folding [cell envelope] → r 1332 13 complex [cytoplasm] | several | - | - | -
r_1340_9_complex_formation | KLMA_10107_folding [cell envelope] → r 1340 9 complex [cytoplasm] | several | - | - | -
r_1342_18_complex_formation | KLMA_10107_folding [cell envelope] → r 1342 18 complex [cytoplasm] | several | - | - | -
r_1345_13_complex_formation | KLMA_10107_folding [cell envelope] → r 1345 13 complex [cytoplasm] | several | - | - | -
r_1354_18_complex_formation | KLMA_10107_folding [cell envelope] → r 1354 18 complex [cytoplasm] | several | - | - | -
r_1356_16_complex_formation | KLMA_10107_folding [cell envelope] → r 1356 16 complex [cytoplasm] | several | - | - | -
r_1357_19_complex_formation | KLMA_10107_folding [cell envelope] → r 1357 19 complex [cytoplasm] | several | - | - | -
r_1359_9_complex_formation | KLMA_10107_folding [cell envelope] → r 1359 9 complex [cytoplasm] | several | - | - | -
r_1361_18_complex_formation | KLMA_10107_folding [cell envelope] → r 1361 18 complex [cytoplasm] | several | - | - | -
r_1362_12_complex_formation | KLMA_10107_folding [cell envelope] → r 1362 12 complex [cytoplasm] | several | - | - | -
r_1363_19_complex_formation | KLMA_10107_folding [cell envelope] → r 1363 19 complex [cytoplasm] | several | - | - | -
r_1364_18_complex_formation | KLMA_10107_folding [cell envelope] → r 1364 18 complex [cytoplasm] | several | - | - | -
r_1365_18_complex_formation | KLMA_10107_folding [cell envelope] → r 1365 18 complex [cytoplasm] | several | - | - | -
r_1367_19_complex_formation | KLMA_10107_folding [cell envelope] → r 1367 19 complex [cytoplasm] | several | - | - | -
r_1368_16_complex_formation | KLMA_10107_folding [cell envelope] → r 1368 16 complex [cytoplasm] | several | - | - | -
r_1369_18_complex_formation | KLMA_10107_folding [cell envelope] → r 1369 18 complex [cytoplasm] | several | - | - | -
r_1370_9_complex_formation | KLMA_10107_folding [cell envelope] → r 1370 9 complex [cytoplasm] | several | - | - | -
r_1371_18_complex_formation | KLMA_10107_folding [cell envelope] → r 1371 18 complex [cytoplasm] | several | - | - | -
r_1373_18_complex_formation | KLMA_10107_folding [cell envelope] → r 1373 18 complex [cytoplasm] | several | - | - | -
r_1374_18_complex_formation | KLMA_10107_folding [cell envelope] → r 1374 18 complex [cytoplasm] | several | - | - | -
r_1375_18_complex_formation | KLMA_10107_folding [cell envelope] → r 1375 18 complex [cytoplasm] | several | - | - | -
r_1376_18_complex_formation | KLMA_10107_folding [cell envelope] → r 1376 18 complex [cytoplasm] | several | - | - | -
r_1377_19_complex_formation | KLMA_10107_folding [cell envelope] → r 1377 19 complex [cytoplasm] | several | - | - | -
r_1378_19_complex_formation | KLMA_10107_folding [cell envelope] → r 1378 19 complex [cytoplasm] | several | - | - | -
r_1379_18_complex_formation | KLMA_10107_folding [cell envelope] → r 1379 18 complex [cytoplasm] | several | - | - | -
r_1401_18_complex_formation | KLMA_10107_folding [cell envelope] → r 1401 18 complex [cytoplasm] | several | - | - | -
r_1402_18_complex_formation | KLMA_10107_folding [cell envelope] → r 1402 18 complex [cytoplasm] | several | - | - | -
r_1403_18_complex_formation | KLMA_10107_folding [cell envelope] → r 1403 18 complex [cytoplasm] | several | - | - | -
r_1559_18_complex_formation | KLMA_10107_folding [cell envelope] → r 1559 18 complex [cytoplasm] | several | - | - | -
r_1560_18_complex_formation | KLMA_10107_folding [cell envelope] → r 1560 18 complex [cytoplasm] | several | - | - | -
Importing KLMA_10125 into mm | KLMA 10125 peptide [cytoplasm] → KLMA_10125_peptide [mitochondrial membrane] | several | - | - | -
export KLMA_10125 subunit from mm | KLMA_10125_subunit [mitochondrial membrane] → KLMA 10125 subunit [cytoplasm] | several | - | - | -
Importing KLMA_10153 into m | KLMA 10153 peptide [cytoplasm] → KLMA 10153 peptide [mitochondrion] | several | - | - | -
export KLMA_10153 subunit from m | KLMA 10153 subunit [mitochondrion] → KLMA 10153 subunit [cytoplasm] | several | - | - | -
KLMA_10155_Post_translation_PSTA_sec_BIP_NEFS_complex | 23 ATP [cytoplasm] + 23 H2O [cytoplasm] + KLMA 10155 translocate 3 [cytoplasm] → 23 H+ [cytoplasm] + 23 ADP [cytoplasm] + 23 phosphate [cytoplasm] + KLMA_10155 [endoplasmic reticulum] | several | - | - | -
KLMA_10155_Survaliancecplx formation of misfoled protein_Yos9p_Hrd1p_Hrd3p | 8 Ubiquitin for Transfer [cytoplasm] + KLMA_10155_misf_G5 [endoplasmic reticulum] → 8 Ubiquitin [cytoplasm] + KLMA 10155 misf G6 [cytoplasm] | several | - | - | -
KLMA 10155 mature LDSV Arf1p Sec3p Sec5p Sec6p Sec8p Sec10p Sec15p Exo70p Exo84p Sec4p Chc1p Clc1p | H2O [cytoplasm] + GTP [cytoplasm] + KLMA 10155 mature[Golgi] [Golgi] → H+ [cytoplasm] + phosphate [cytoplasm] + GDP [cytoplasm] + KLMA_10155_folding [cell envelope] | several | - | - | -
r_1384_1_complex_formation | KLMA_10155_folding [cell envelope] → r 1384 1 complex [cytoplasm] | several | - | - | -
KLMA_10159_Post_translation_PSTA_sec_BIP_NEFS_complex | 9 ATP [cytoplasm] + 9 H2O [cytoplasm] + KLMA 10159 translocate 3 [cytoplasm] → 9 H+ [cytoplasm] + 9 ADP [cytoplasm] + 9 phosphate [cytoplasm] + KLMA_10159 [endoplasmic reticulum] | several | - | - | -
KLMA_10159_Survaliancecplx formation of misfoled protein_Yos9p_Hrd1p_Hrd3p | 8 Ubiquitin for Transfer [cytoplasm] + KLMA_10159_misf_G5 [endoplasmic reticulum] → 8 Ubiquitin [cytoplasm] + KLMA 10159 misf G6 [cytoplasm] | several | - | - | -
KLMA 10159 mature LDSV Arf1p Sec3p Sec5p Sec6p Sec8p Sec10p Sec15p Exo70p Exo84p Sec4p Chc1p Clc1p | H2O [cytoplasm] + GTP [cytoplasm] + KLMA 10159 mature[Golgi] [Golgi] → H+ [cytoplasm] + phosphate [cytoplasm] + GDP [cytoplasm] + KLMA_10159_folding [cell envelope] | several | - | - | -
r_0424_1_complex_formation | KLMA_10159_folding [cell envelope] → r 0424 1 complex [cytoplasm] | several | - | - | -
Importing KLMA_10163 into mm | KLMA 10163 peptide [cytoplasm] → KLMA_10163_peptide [mitochondrial membrane] | several | - | - | -
export KLMA_10163 subunit from mm | KLMA_10163_subunit [mitochondrial membrane] → KLMA 10163 subunit [cytoplasm] | several | - | - | -
KLMA_10169 Signal peptidase | H2O [cytoplasm] + KLMA 10169 translocate 3 [cytoplasm] → KLMA_10169 [endoplasmic reticulum] + KLMA_10169_sp [endoplasmic reticulum] | several | - | - | -
KLMA_10169_export sp to cytosol | KLMA_10169_sp [endoplasmic reticulum] → KLMA 10169 sp [cytoplasm] | several | - | - | -
KLMA_10169_M9_Survaliancecplx formation of misfoled protein_Yos9p_Hrd1p_Hrd3p | 8 Ubiquitin for Transfer [cytoplasm] + KLMA_10169_M9_misf_G5 [endoplasmic reticulum] → 8 Ubiquitin [cytoplasm] + KLMA 10169 M9 misf G6 [cytoplasm] | several | - | - | -
KLMA 10169 M9 ERAD sec Dsk2p Rad23p Png1p Uba1p complex | KLMA 10169 M9 misf G6 [cytoplasm] → 2 N-acetyl-alpha-D-glucosamine 1-phosphate [cytoplasm] + 7 D-mannose [endoplasmic reticulum] + KLMA 10169 misfolding [cytoplasm] | several | - | - | -
KLMA 10169 M8 GNG G4 mature LDSV Arf1p Sec3p Sec5p Sec6p Sec8p Sec10p Sec15p Exo70p Exo84p Sec4p Chc1p Clc1p | H2O [cytoplasm] + GTP [cytoplasm] + KLMA 10169 M8 GNG G4 mature[Golgi] [Golgi] → H+ [cytoplasm] + phosphate [cytoplasm] + GDP [cytoplasm] + KLMA_10169_folding [cell envelope] | several | - | - | -
r_1333_1_complex_formation | KLMA_10169_folding [cell envelope] → r 1333 1 complex [cytoplasm] | several | - | - | -
r_1399_1_complex_formation | KLMA_10169_folding [cell envelope] → r 1399 1 complex [cytoplasm] | several | - | - | -
KLMA_10196_Post_translation_PSTA_sec_BIP_NEFS_complex | 9 ATP [cytoplasm] + 9 H2O [cytoplasm] + KLMA 10196 translocate 3 [cytoplasm] → 9 H+ [cytoplasm] + 9 ADP [cytoplasm] + 9 phosphate [cytoplasm] + KLMA_10196 [endoplasmic reticulum] | several | - | - | -
KLMA_10196_Survaliancecplx formation of misfoled protein_Yos9p_Hrd1p_Hrd3p | 8 Ubiquitin for Transfer [cytoplasm] + KLMA_10196_misf_G5 [endoplasmic reticulum] → 8 Ubiquitin [cytoplasm] + KLMA 10196 misf G6 [cytoplasm] | several | - | - | -
KLMA 10196 mature LDSV Arf1p Sec3p Sec5p Sec6p Sec8p Sec10p Sec15p Exo70p Exo84p Sec4p Chc1p Clc1p | H2O [cytoplasm] + GTP [cytoplasm] + KLMA 10196 mature[Golgi] [Golgi] → H+ [cytoplasm] + phosphate [cytoplasm] + GDP [cytoplasm] + KLMA_10196_folding [cell envelope] | several | - | - | -
r_0422_complex_formation | KLMA_10196_folding [cell envelope] → r 0422 complex [cytoplasm] | several | - | - | -
KLMA_10216 Signal peptidase | H2O [cytoplasm] + KLMA 10216 translocate 3 [cytoplasm] → KLMA_10216 [endoplasmic reticulum] + KLMA_10216_sp [endoplasmic reticulum] | several | - | - | -
KLMA_10216_OG_EROG_Pmt2p_Pmt5p_Pmt1p_Pmt6p_Pmt4p_Pmt3p_complex ER O-glycosylation | 4 dolichyl D-mannosyl phosphate [endoplasmic reticulum] + KLMA_10216 [endoplasmic reticulum] → 4 dolichyl phosphate[endoplasmic reticulum] + KLMA_10216_OG_M1 [endoplasmic reticulum] | several | - | - | -
KLMA_10216_export sp to cytosol | KLMA_10216_sp [endoplasmic reticulum] → KLMA 10216 sp [cytoplasm] | several | - | - | -
KLMA_10216_OG_M1_Survaliancecplx formation of misfoled protein_Yos9p_Hrd1p_Hrd3p | 8 Ubiquitin for Transfer [cytoplasm] + KLMA_10216_OG_M1_misf_G5 [endoplasmic reticulum] → 8 Ubiquitin [cytoplasm] + KLMA 10216 OG M1 misf G6 [cytoplasm] | several | - | - | -
KLMA 10216 OG M1 ERAD sec Dsk2p Rad23p Png1p Uba1p complex | KLMA 10216 OG M1 misf G6 [cytoplasm] → 4 D-mannose [endoplasmic reticulum] + KLMA 10216 misfolding [cytoplasm] | several | - | - | -
KLMA 10216 OG M1 GOG G2 mature HDSVI Arf1p Pep12p Swa2p Chc1p Clc1p Apl4p Apl2p Apm1p Aps1p | H2O [cytoplasm] + GTP [cytoplasm] + KLMA 10216 OG M1 GOG G2 mature[Golgi] [Golgi] → H+ [cytoplasm] + phosphate [cytoplasm] + GDP [cytoplasm] + KLMA_10216_OG_M1_GOG_G2_mature [cell envelope] | several | - | - | -
KLMA 10216 OG M1 GOG G2 mature HDSVII Vps1p Chc1p Clc1p | H2O [cytoplasm] + GTP [cytoplasm] + KLMA_10216_OG_M1_GOG_G2_mature [cell envelope] → H+ [cytoplasm] + phosphate [cytoplasm] + GDP [cytoplasm] + KLMA 10216 folding [extracellular] | several | - | - | -
r_0120_1_fwd_complex_formation | KLMA 10216 folding [extracellular] → r 0120 1 fwd complex [cytoplasm] | several | - | - | -
r_0120_1_rvs_complex_formation | KLMA 10216 folding [extracellular] → r 0120 1 rvs complex [cytoplasm] | several | - | - | -
Importing KLMA_10222 into mm | KLMA 10222 peptide [cytoplasm] → KLMA_10222_peptide [mitochondrial membrane] | several | - | - | -
export KLMA_10222 subunit from mm | KLMA_10222_subunit [mitochondrial membrane] → KLMA 10222 subunit [cytoplasm] | several | - | - | -
KLMA_10231 Signal peptidase | H2O [cytoplasm] + KLMA 10231 translocate 3 [cytoplasm] → KLMA_10231 [endoplasmic reticulum] + KLMA_10231_sp [endoplasmic reticulum] | several | - | - | -
KLMA_10231_OG_EROG_Pmt2p_Pmt5p_Pmt1p_Pmt6p_Pmt4p_Pmt3p_complex ER O-glycosylation | 2 dolichyl D-mannosyl phosphate [endoplasmic reticulum] + KLMA_10231 [endoplasmic reticulum] → 2 dolichyl phosphate[endoplasmic reticulum] + KLMA_10231_OG_M1 [endoplasmic reticulum] | several | - | - | -
KLMA_10231_export sp to cytosol | KLMA_10231_sp [endoplasmic reticulum] → KLMA 10231 sp [cytoplasm] | several | - | - | -
KLMA_10231_OG_M1_M9_Survaliancecplx formation of misfoled protein_Yos9p_Hrd1p_Hrd3p | 8 Ubiquitin for Transfer [cytoplasm] + KLMA_10231_OG_M1_M9_misf_G5 [endoplasmic reticulum] → 8 Ubiquitin [cytoplasm] + KLMA 10231 OG M1 M9 misf G6 [cytoplasm] | several | - | - | -
KLMA 10231 OG M1 M9 ERAD sec Dsk2p Rad23p Png1p Uba1p complex | KLMA 10231 OG M1 M9 misf G6 [cytoplasm] → 8 N-acetyl-alpha-D-glucosamine 1-phosphate [cytoplasm] + 30 D-mannose [endoplasmic reticulum] + KLMA 10231 misfolding [cytoplasm] | several | - | - | -
KLMA 10231 OG M1 M8 GNG G4 GOG G2 mature GLER COPI formation Arf1p Gea1p Gea2p Rer1p Erd2p Cop1p Sec26p Sec27p Sec21p Ret2p Sec28p Ret3p | 2 H2O [cytoplasm] + 2 GTP [cytoplasm] + KLMA 10231 OG M1 M8 GNG G4 GOG G2 mature[Golgi] [Golgi] → 2 H+ [cytoplasm] + 2 phosphate [cytoplasm] + 2 GDP [cytoplasm] + KLMA 10231 OG M1 M8 GNG G4 GOG G2 mature COPI G1 [cytoplasm] | several | - | - | -
KLMA 10231 OG M1 M8 GNG G4 GOG G2 mature GLER COPI uncoating and fission Rer1p Ret2p Cop1p Sec27p Sec21p Bet1p | KLMA 10231 OG M1 M8 GNG G4 GOG G2 mature COPI G1 [cytoplasm] → KLMA_10231_mature [endoplasmic reticulum] | several | - | - | -
KLMA_10234 Signal peptidase | H2O [cytoplasm] + KLMA 10234 translocate 3 [cytoplasm] → KLMA_10234 [endoplasmic reticulum] + KLMA_10234_sp [endoplasmic reticulum] | several | - | - | -
KLMA_10234_export sp to cytosol | KLMA_10234_sp [endoplasmic reticulum] → KLMA 10234 sp [cytoplasm] | several | - | - | -
KLMA_10234_M9_Survaliancecplx formation of misfoled protein_Yos9p_Hrd1p_Hrd3p | 8 Ubiquitin for Transfer [cytoplasm] + KLMA_10234_M9_misf_G5 [endoplasmic reticulum] → 8 Ubiquitin [cytoplasm] + KLMA 10234 M9 misf G6 [cytoplasm] | several | - | - | -
KLMA 10234 M9 ERAD sec Dsk2p Rad23p Png1p Uba1p complex | KLMA 10234 M9 misf G6 [cytoplasm] → 2 N-acetyl-alpha-D-glucosamine 1-phosphate [cytoplasm] + 7 D-mannose [endoplasmic reticulum] + KLMA 10234 misfolding [cytoplasm] | several | - | - | -
KLMA 10234 M8 GNG G4 mature HDSVI Arf1p Pep12p Swa2p Chc1p Clc1p Apl4p Apl2p Apm1p Aps1p | H2O [cytoplasm] + GTP [cytoplasm] + KLMA 10234 M8 GNG G4 mature[Golgi] [Golgi] → H+ [cytoplasm] + phosphate [cytoplasm] + GDP [cytoplasm] + KLMA_10234_M8_GNG_G4_mature [cell envelope] | several | - | - | -
KLMA 10234 M8 GNG G4 mature HDSVII Vps1p Chc1p Clc1p | H2O [cytoplasm] + GTP [cytoplasm] + KLMA_10234_M8_GNG_G4_mature [cell envelope] → H+ [cytoplasm] + phosphate [cytoplasm] + GDP [cytoplasm] + KLMA 10234 folding [extracellular] | several | - | - | -
r_0111_2_complex_formation | KLMA 10234 folding [extracellular] → r 0111 2 complex [cytoplasm] | several | - | - | -
KLMA_10244_Post_translation_PSTA_sec_BIP_NEFS_complex | 12 ATP [cytoplasm] + 12 H2O [cytoplasm] + KLMA 10244 translocate 3 [cytoplasm] → 12 H+ [cytoplasm] + 12 ADP [cytoplasm] + 12 phosphate [cytoplasm] + KLMA_10244 [endoplasmic reticulum] | several | - | - | -
KLMA_10244_Survaliancecplx formation of misfoled protein_Yos9p_Hrd1p_Hrd3p | 8 Ubiquitin for Transfer [cytoplasm] + KLMA_10244_misf_G5 [endoplasmic reticulum] → 8 Ubiquitin [cytoplasm] + KLMA 10244 misf G6 [cytoplasm] | several | - | - | -
KLMA 10244 mature LDSV Arf1p Sec3p Sec5p Sec6p Sec8p Sec10p Sec15p Exo70p Exo84p Sec4p Chc1p Clc1p | H2O [cytoplasm] + GTP [cytoplasm] + KLMA 10244 mature[Golgi] [Golgi] → H+ [cytoplasm] + phosphate [cytoplasm] + GDP [cytoplasm] + KLMA_10244_folding [cell envelope] | several | - | - | -
r_0423_1_complex_formation | KLMA_10244_folding [cell envelope] → r 0423 1 complex [cytoplasm] | several | - | - | -
KLMA_10257 Signal peptidase | H2O [cytoplasm] + KLMA 10257 translocate 3 [cytoplasm] → KLMA_10257 [endoplasmic reticulum] + KLMA_10257_sp [endoplasmic reticulum] | several | - | - | -
KLMA_10257_export sp to cytosol | KLMA_10257_sp [endoplasmic reticulum] → KLMA 10257 sp [cytoplasm] | several | - | - | -
KLMA 10257 M9 ERADM sec Sbh1p Sss1p Ssh1p Cdc48p Ubx2p Ufd1p Npl4p complex | 8 Ubiquitin for Transfer [cytoplasm] + KLMA_10257_M9_misf_G5 [endoplasmic reticulum] → 8 Ubiquitin [cytoplasm] + KLMA 10257 M9 misf G6 [cytoplasm] | several | - | - | -
KLMA 10257 M9 ERAD sec Dsk2p Rad23p Png1p Uba1p complex | KLMA 10257 M9 misf G6 [cytoplasm] → 4 N-acetyl-alpha-D-glucosamine 1-phosphate [cytoplasm] + 14 D-mannose [endoplasmic reticulum] + KLMA 10257 misfolding [cytoplasm] | several | - | - | -
KLMA 10257 M8 GNG G4 mature GLER COPI formation Arf1p Gea1p Gea2p Rer1p Erd2p Cop1p Sec26p Sec27p Sec21p Ret2p Sec28p Ret3p | 2 H2O [cytoplasm] + 2 GTP [cytoplasm] + KLMA 10257 M8 GNG G4 mature[Golgi] [Golgi] → 2 H+ [cytoplasm] + 2 phosphate [cytoplasm] + 2 GDP [cytoplasm] + KLMA 10257 M8 GNG G4 mature COPI G1 [cytoplasm] | several | - | - | -
KLMA 10257 M8 GNG G4 mature GLER COPI uncoating and fission Rer1p Ret2p Cop1p Sec27p Sec21p Bet1p | KLMA 10257 M8 GNG G4 mature COPI G1 [cytoplasm] → KLMA_10257_mature [endoplasmic reticulum] | several | - | - | -
KLMA_10260 Signal peptidase | H2O [cytoplasm] + KLMA 10260 translocate 3 [cytoplasm] → KLMA_10260 [endoplasmic reticulum] + KLMA_10260_sp [endoplasmic reticulum] | several | - | - | -
KLMA_10260_export sp to cytosol | KLMA_10260_sp [endoplasmic reticulum] → KLMA 10260 sp [cytoplasm] | several | - | - | -
KLMA_10260_GPI_G6_M9_Survaliancecplx formation of misfoled protein_Yos9p_Hrd1p_Hrd3p | 8 Ubiquitin for Transfer [cytoplasm] + KLMA_10260_GPI_G6_M9_misf_G5 [endoplasmic reticulum] → 8 Ubiquitin [cytoplasm] + KLMA 10260 GPI G6 M9 misf G6 [cytoplasm] | several | - | - | -
KLMA 10260 GPI G6 M9 ERAD sec Dsk2p Rad23p Png1p Uba1p complex | KLMA 10260 GPI G6 M9 misf G6 [cytoplasm] → 28 N-acetyl-alpha-D-glucosamine 1-phosphate [cytoplasm] + 98 D-mannose [endoplasmic reticulum] + KLMA 10260 misfolding [cytoplasm] | several | - | - | -
KLMA 10260 GPI G6 M8 GNG G4 mature HDSVI Arf1p Pep12p Swa2p Chc1p Clc1p Apl4p Apl2p Apm1p Aps1p | H2O [cytoplasm] + GTP [cytoplasm] + KLMA 10260 GPI G6 M8 GNG G4 mature[Golgi] [Golgi] → H+ [cytoplasm] + phosphate [cytoplasm] + GDP [cytoplasm] + KLMA_10260_GPI_G6_M8_GNG_G4_mature [cell envelope] | several | - | - | -
KLMA 10260 GPI G6 M8 GNG G4 mature HDSVII Vps1p Chc1p Clc1p | H2O [cytoplasm] + GTP [cytoplasm] + KLMA_10260_GPI_G6_M8_GNG_G4_mature [cell envelope] → H+ [cytoplasm] + phosphate [cytoplasm] + GDP [cytoplasm] + KLMA 10260 folding [extracellular] | several | - | - | -
r_0377_2_complex_formation | KLMA 10260 folding [extracellular] → r 0377 2 complex [cytoplasm] | several | - | - | -
r_0379_2_complex_formation | KLMA 10260 folding [extracellular] → r 0379 2 complex [cytoplasm] | several | - | - | -
r_0380_2_complex_formation | KLMA 10260 folding [extracellular] → r 0380 2 complex [cytoplasm] | several | - | - | -
r_1200_2_complex_formation | KLMA 10260 folding [extracellular] → r 1200 2 complex [cytoplasm] | several | - | - | -
Importing KLMA_10279 into m | KLMA 10279 peptide [cytoplasm] → KLMA 10279 peptide [mitochondrion] | several | - | - | -
export KLMA_10279 subunit from m | KLMA 10279 subunit [mitochondrion] → KLMA 10279 subunit [cytoplasm] | several | - | - | -
KLMA_10289 Signal peptidase | H2O [cytoplasm] + KLMA 10289 translocate 3 [cytoplasm] → KLMA_10289 [endoplasmic reticulum] + KLMA_10289_sp [endoplasmic reticulum] | several | - | - | -
KLMA_10289_OG_EROG_Pmt2p_Pmt5p_Pmt1p_Pmt6p_Pmt4p_Pmt3p_complex ER O-glycosylation | dolichyl D-mannosyl phosphate [endoplasmic reticulum] + KLMA_10289 [endoplasmic reticulum] → dolichyl phosphate[endoplasmic reticulum] + KLMA_10289_OG_M1 [endoplasmic reticulum] | several | - | - | -
KLMA_10289_export sp to cytosol | KLMA_10289_sp [endoplasmic reticulum] → KLMA 10289 sp [cytoplasm] | several | - | - | -
KLMA 10289 OG M1 M9 ERADM sec Sbh1p Sss1p Ssh1p Cdc48p Ubx2p Ufd1p Npl4p complex | 8 Ubiquitin for Transfer [cytoplasm] + KLMA_10289_OG_M1_M9_misf_G5 [endoplasmic reticulum] → 8 Ubiquitin [cytoplasm] + KLMA 10289 OG M1 M9 misf G6 [cytoplasm] | several | - | - | -
KLMA 10289 OG M1 M9 ERAD sec Dsk2p Rad23p Png1p Uba1p complex | KLMA 10289 OG M1 M9 misf G6 [cytoplasm] → 12 N-acetyl-alpha-D-glucosamine 1-phosphate [cytoplasm] + 43 D-mannose [endoplasmic reticulum] + KLMA 10289 misfolding [cytoplasm] | several | - | - | -
KLMA 10289 OG M1 M8 GNG G4 GOG G2 mature GLER COPI formation Arf1p Gea1p Gea2p Rer1p Erd2p Cop1p Sec26p Sec27p Sec21p Ret2p Sec28p Ret3p | 2 H2O [cytoplasm] + 2 GTP [cytoplasm] + KLMA 10289 OG M1 M8 GNG G4 GOG G2 mature[Golgi] [Golgi] → 2 H+ [cytoplasm] + 2 phosphate [cytoplasm] + 2 GDP [cytoplasm] + KLMA 10289 OG M1 M8 GNG G4 GOG G2 mature COPI G1 [cytoplasm] | several | - | - | -
KLMA 10289 OG M1 M8 GNG G4 GOG G2 mature GLER COPI uncoating and fission Rer1p Ret2p Cop1p Sec27p Sec21p Bet1p | KLMA 10289 OG M1 M8 GNG G4 GOG G2 mature COPI G1 [cytoplasm] → KLMA_10289_mature [endoplasmic reticulum] | several | - | - | -
KLMA_10289_OG_M1_M8_GNG_G4_GOG_G2_mature_GLER3_final demand | KLMA_10289_mature [endoplasmic reticulum] → KLMA_10289_folding [endoplasmic reticulum membrane] | several | - | - | -
r_0922_complex_formation | KLMA_10289_folding [endoplasmic reticulum membrane] → r 0922 complex [cytoplasm] | several | - | - | -
r_0923_complex_formation | KLMA_10289_folding [endoplasmic reticulum membrane] → r 0923 complex [cytoplasm] | several | - | - | -
KLMA_10295 Signal peptidase | H2O [cytoplasm] + KLMA 10295 translocate 3 [cytoplasm] → KLMA_10295 [endoplasmic reticulum] + KLMA_10295_sp [endoplasmic reticulum] | several | - | - | -
KLMA_10295_export sp to cytosol | KLMA_10295_sp [endoplasmic reticulum] → KLMA 10295 sp [cytoplasm] | several | - | - | -
KLMA_10295_M9_Survaliancecplx formation of misfoled protein_Yos9p_Hrd1p_Hrd3p | 8 Ubiquitin for Transfer [cytoplasm] + KLMA_10295_M9_misf_G5 [endoplasmic reticulum] → 8 Ubiquitin [cytoplasm] + KLMA 10295 M9 misf G6 [cytoplasm] | several | - | - | -
KLMA 10295 M9 ERAD sec Dsk2p Rad23p Png1p Uba1p complex | KLMA 10295 M9 misf G6 [cytoplasm] → 4 N-acetyl-alpha-D-glucosamine 1-phosphate [cytoplasm] + 14 D-mannose [endoplasmic reticulum] + KLMA 10295 misfolding [cytoplasm] | several | - | - | -
KLMA 10295 M8 GNG G4 mature LDSV Arf1p Sec3p Sec5p Sec6p Sec8p Sec10p Sec15p Exo70p Exo84p Sec4p Chc1p Clc1p | H2O [cytoplasm] + GTP [cytoplasm] + KLMA 10295 M8 GNG G4 mature[Golgi] [Golgi] → H+ [cytoplasm] + phosphate [cytoplasm] + GDP [cytoplasm] + KLMA_10295_folding [cell envelope] | several | - | - | -
r_1389_3_fwd_complex_formation | KLMA_10295_folding [cell envelope] → r 1389 3 fwd complex [cytoplasm] | several | - | - | -
r_1389_3_rvs_complex_formation | KLMA_10295_folding [cell envelope] → r 1389 3 rvs complex [cytoplasm] | several | - | - | -
r_1703_2_complex_formation | KLMA_10295_folding [cell envelope] → r 1703 2 complex [cytoplasm] | several | - | - | -
KLMA_10298 Signal peptidase | H2O [cytoplasm] + KLMA 10298 translocate 3 [cytoplasm] → KLMA_10298 [endoplasmic reticulum] + KLMA_10298_sp [endoplasmic reticulum] | several | - | - | -
KLMA_10298_OG_EROG_Pmt2p_Pmt5p_Pmt1p_Pmt6p_Pmt4p_Pmt3p_complex ER O-glycosylation | dolichyl D-mannosyl phosphate [endoplasmic reticulum] + KLMA_10298 [endoplasmic reticulum] → dolichyl phosphate[endoplasmic reticulum] + KLMA_10298_OG_M1 [endoplasmic reticulum] | several | - | - | -
KLMA_10298_export sp to cytosol | KLMA_10298_sp [endoplasmic reticulum] → KLMA 10298 sp [cytoplasm] | several | - | - | -
KLMA 10298 OG M1 M9 ERADM sec Sbh1p Sss1p Ssh1p Cdc48p Ubx2p Ufd1p Npl4p complex | 8 Ubiquitin for Transfer [cytoplasm] + KLMA_10298_OG_M1_M9_misf_G5 [endoplasmic reticulum] → 8 Ubiquitin [cytoplasm] + KLMA 10298 OG M1 M9 misf G6 [cytoplasm] | several | - | - | -
KLMA 10298 OG M1 M9 ERAD sec Dsk2p Rad23p Png1p Uba1p complex | KLMA 10298 OG M1 M9 misf G6 [cytoplasm] → 2 N-acetyl-alpha-D-glucosamine 1-phosphate [cytoplasm] + 8 D-mannose [endoplasmic reticulum] + KLMA 10298 misfolding [cytoplasm] | several | - | - | -
KLMA 10298 OG M1 M8 GNG G4 GOG G2 mature GLER COPI formation Arf1p Gea1p Gea2p Rer1p Erd2p Cop1p Sec26p Sec27p Sec21p Ret2p Sec28p Ret3p | 2 H2O [cytoplasm] + 2 GTP [cytoplasm] + KLMA 10298 OG M1 M8 GNG G4 GOG G2 mature[Golgi] [Golgi] → 2 H+ [cytoplasm] + 2 phosphate [cytoplasm] + 2 GDP [cytoplasm] + KLMA 10298 OG M1 M8 GNG G4 GOG G2 mature COPI G1 [cytoplasm] | several | - | - | -
KLMA 10298 OG M1 M8 GNG G4 GOG G2 mature GLER COPI uncoating and fission Rer1p Ret2p Cop1p Sec27p Sec21p Bet1p | KLMA 10298 OG M1 M8 GNG G4 GOG G2 mature COPI G1 [cytoplasm] → KLMA_10298_mature [endoplasmic reticulum] | several | - | - | -
KLMA_10311 Signal peptidase | H2O [cytoplasm] + KLMA 10311 translocate 3 [cytoplasm] → KLMA_10311 [endoplasmic reticulum] + KLMA_10311_sp [endoplasmic reticulum] | several | - | - | -
KLMA_10311_OG_EROG_Pmt2p_Pmt5p_Pmt1p_Pmt6p_Pmt4p_Pmt3p_complex ER O-glycosylation | dolichyl D-mannosyl phosphate [endoplasmic reticulum] + KLMA_10311 [endoplasmic reticulum] → dolichyl phosphate[endoplasmic reticulum] + KLMA_10311_OG_M1 [endoplasmic reticulum] | several | - | - | -
KLMA_10311_export sp to cytosol | KLMA_10311_sp [endoplasmic reticulum] → KLMA 10311 sp [cytoplasm] | several | - | - | -
KLMA_10311_OG_M1_M9_Survaliancecplx formation of misfoled protein_Yos9p_Hrd1p_Hrd3p | 8 Ubiquitin for Transfer [cytoplasm] + KLMA_10311_OG_M1_M9_misf_G5 [endoplasmic reticulum] → 8 Ubiquitin [cytoplasm] + KLMA 10311 OG M1 M9 misf G6 [cytoplasm] | several | - | - | -
KLMA 10311 OG M1 M9 ERAD sec Dsk2p Rad23p Png1p Uba1p complex | KLMA 10311 OG M1 M9 misf G6 [cytoplasm] → 2 N-acetyl-alpha-D-glucosamine 1-phosphate [cytoplasm] + 8 D-mannose [endoplasmic reticulum] + KLMA 10311 misfolding [cytoplasm] | several | - | - | -
KLMA 10311 OG M1 M8 GNG G4 GOG G2 mature CPYI Gga1p Gga2p Arf1p Apl4p Apl2p Apm1p Aps1p Chc1p Clc1p Pep12p Vps45p Vps5p Swa2p | 4 H2O [cytoplasm] + 4 GTP [cytoplasm] + KLMA 10311 OG M1 M8 GNG G4 GOG G2 mature[Golgi] [Golgi] → 4 H+ [cytoplasm] + 4 phosphate [cytoplasm] + 4 GDP [cytoplasm] + KLMA 10311 OG M1 M8 GNG G4 GOG G2 mature CPY G1 [vacuole] | several | - | - | -
KLMA 10311 OG M1 M8 GNG G4 GOG G2 mature CPYII Vps4p Vps27p Apl6p Aps3p Apm3p Apl5p Vam3p | ATP [cytoplasm] + H2O [cytoplasm] + KLMA 10311 OG M1 M8 GNG G4 GOG G2 mature CPY G1 [vacuole] → H+ [cytoplasm] + ADP [cytoplasm] + phosphate [cytoplasm] + KLMA 10311 folding [vacuole] | several | - | - | -
r_1659_fwd_complex_formation | KLMA 10311 folding [vacuole] → r 1659 fwd complex [cytoplasm] | several | - | - | -
r_1659_rvs_complex_formation | KLMA 10311 folding [vacuole] → r 1659 rvs complex [cytoplasm] | several | - | - | -
r_1663_fwd_complex_formation | KLMA 10311 folding [vacuole] → r 1663 fwd complex [cytoplasm] | several | - | - | -
r_1663_rvs_complex_formation | KLMA 10311 folding [vacuole] → r 1663 rvs complex [cytoplasm] | several | - | - | -
r_1667_fwd_complex_formation | KLMA 10311 folding [vacuole] → r 1667 fwd complex [cytoplasm] | several | - | - | -
r_1667_rvs_complex_formation | KLMA 10311 folding [vacuole] → r 1667 rvs complex [cytoplasm] | several | - | - | -
Importing KLMA_10336 into m | KLMA 10336 peptide [cytoplasm] → KLMA 10336 peptide [mitochondrion] | several | - | - | -
export KLMA_10336 subunit from m | KLMA 10336 subunit [mitochondrion] → KLMA 10336 subunit [cytoplasm] | several | - | - | -
KLMA_10342_Post_translation_PSTA_sec_BIP_NEFS_complex | 10 ATP [cytoplasm] + 10 H2O [cytoplasm] + KLMA 10342 translocate 3 [cytoplasm] → 10 H+ [cytoplasm] + 10 ADP [cytoplasm] + 10 phosphate [cytoplasm] + KLMA_10342 [endoplasmic reticulum] | several | - | - | -
KLMA_10342_ERADM_sec_Sbh1p_Sss1p_Ssh1p_Cdc48p_Ubx2p_Ufd1p_Npl4p_complex | 8 Ubiquitin for Transfer [cytoplasm] + KLMA_10342_misf_G5 [endoplasmic reticulum] → 8 Ubiquitin [cytoplasm] + KLMA 10342 misf G6 [cytoplasm] | several | - | - | -
KLMA 10342 mature GLER COPI formation Arf1p Gea1p Gea2p Rer1p Erd2p Cop1p Sec26p Sec27p Sec21p Ret2p Sec28p Ret3p | 2 H2O [cytoplasm] + 2 GTP [cytoplasm] + KLMA 10342 mature[Golgi] [Golgi] → 2 H+ [cytoplasm] + 2 phosphate [cytoplasm] + 2 GDP [cytoplasm] + KLMA 10342 mature COPI G1 [cytoplasm] | several | - | - | -
KLMA 10342 mature GLER COPI uncoating and fission Rer1p Ret2p Cop1p Sec27p Sec21p Bet1p | KLMA 10342 mature COPI G1 [cytoplasm] → KLMA_10342_mature [endoplasmic reticulum] | several | - | - | -
KLMA_10350 Signal peptidase | H2O [cytoplasm] + KLMA 10350 translocate 3 [cytoplasm] → KLMA_10350 [endoplasmic reticulum] + KLMA_10350_sp [endoplasmic reticulum] | several | - | - | -
KLMA_10350_export sp to cytosol | KLMA_10350_sp [endoplasmic reticulum] → KLMA 10350 sp [cytoplasm] | several | - | - | -
KLMA_10350_M9_Survaliancecplx formation of misfoled protein_Yos9p_Hrd1p_Hrd3p | 8 Ubiquitin for Transfer [cytoplasm] + KLMA_10350_M9_misf_G5 [endoplasmic reticulum] → 8 Ubiquitin [cytoplasm] + KLMA 10350 M9 misf G6 [cytoplasm] | several | - | - | -
KLMA 10350 M9 ERAD sec Dsk2p Rad23p Png1p Uba1p complex | KLMA 10350 M9 misf G6 [cytoplasm] → 6 N-acetyl-alpha-D-glucosamine 1-phosphate [cytoplasm] + 21 D-mannose [endoplasmic reticulum] + KLMA 10350 misfolding [cytoplasm] | several | - | - | -
KLMA_10353 Signal peptidase | H2O [cytoplasm] + KLMA 10353 translocate 3 [cytoplasm] → KLMA_10353 [endoplasmic reticulum] + KLMA_10353_sp [endoplasmic reticulum] | several | - | - | -
KLMA_10353_export sp to cytosol | KLMA_10353_sp [endoplasmic reticulum] → KLMA 10353 sp [cytoplasm] | several | - | - | -
KLMA_10353_Survaliancecplx formation of misfoled protein_Yos9p_Hrd1p_Hrd3p | 8 Ubiquitin for Transfer [cytoplasm] + KLMA_10353_misf_G5 [endoplasmic reticulum] → 8 Ubiquitin [cytoplasm] + KLMA 10353 misf G6 [cytoplasm] | several | - | - | -
KLMA 10353 mature LDSV Arf1p Sec3p Sec5p Sec6p Sec8p Sec10p Sec15p Exo70p Exo84p Sec4p Chc1p Clc1p | H2O [cytoplasm] + GTP [cytoplasm] + KLMA 10353 mature[Golgi] [Golgi] → H+ [cytoplasm] + phosphate [cytoplasm] + GDP [cytoplasm] + KLMA_10353_folding [cell envelope] | several | - | - | -
r_1223_14_complex_formation | KLMA_10353_folding [cell envelope] → r 1223 14 complex [cytoplasm] | several | - | - | -
r_1225_14_complex_formation | KLMA_10353_folding [cell envelope] → r 1225 14 complex [cytoplasm] | several | - | - | -
r_1227_13_complex_formation | KLMA_10353_folding [cell envelope] → r 1227 13 complex [cytoplasm] | several | - | - | -
r_1229_13_complex_formation | KLMA_10353_folding [cell envelope] → r 1229 13 complex [cytoplasm] | several | - | - | -
r_1231_13_complex_formation | KLMA_10353_folding [cell envelope] → r 1231 13 complex [cytoplasm] | several | - | - | -
r_1280_13_complex_formation | KLMA_10353_folding [cell envelope] → r 1280 13 complex [cytoplasm] | several | - | - | -
r_1287_13_complex_formation | KLMA_10353_folding [cell envelope] → r 1287 13 complex [cytoplasm] | several | - | - | -
r_1290_13_complex_formation | KLMA_10353_folding [cell envelope] → r 1290 13 complex [cytoplasm] | several | - | - | -
r_1300_12_complex_formation | KLMA_10353_folding [cell envelope] → r 1300 12 complex [cytoplasm] | several | - | - | -
r_1302_13_complex_formation | KLMA_10353_folding [cell envelope] → r 1302 13 complex [cytoplasm] | several | - | - | -
KLMA_10370 Signal peptidase | H2O [cytoplasm] + KLMA 10370 translocate 3 [cytoplasm] → KLMA_10370 [endoplasmic reticulum] + KLMA_10370_sp [endoplasmic reticulum] | several | - | - | -
KLMA_10370_OG_EROG_Pmt2p_Pmt5p_Pmt1p_Pmt6p_Pmt4p_Pmt3p_complex ER O-glycosylation | dolichyl D-mannosyl phosphate [endoplasmic reticulum] + KLMA_10370 [endoplasmic reticulum] → dolichyl phosphate[endoplasmic reticulum] + KLMA_10370_OG_M1 [endoplasmic reticulum] | several | - | - | -
KLMA_10370_export sp to cytosol | KLMA_10370_sp [endoplasmic reticulum] → KLMA 10370 sp [cytoplasm] | several | - | - | -
KLMA_10370_OG_M1_M9_Survaliancecplx formation of misfoled protein_Yos9p_Hrd1p_Hrd3p | 8 Ubiquitin for Transfer [cytoplasm] + KLMA_10370_OG_M1_M9_misf_G5 [endoplasmic reticulum] → 8 Ubiquitin [cytoplasm] + KLMA 10370 OG M1 M9 misf G6 [cytoplasm] | several | - | - | -
KLMA 10370 OG M1 M9 ERAD sec Dsk2p Rad23p Png1p Uba1p complex | KLMA 10370 OG M1 M9 misf G6 [cytoplasm] → 4 N-acetyl-alpha-D-glucosamine 1-phosphate [cytoplasm] + 15 D-mannose [endoplasmic reticulum] + KLMA 10370 misfolding [cytoplasm] | several | - | - | -
KLMA 10370 OG M1 M8 GNG G4 GOG G2 mature LDSV Arf1p Sec3p Sec5p Sec6p Sec8p Sec10p Sec15p Exo70p Exo84p Sec4p Chc1p Clc1p | H2O [cytoplasm] + GTP [cytoplasm] + KLMA 10370 OG M1 M8 GNG G4 GOG G2 mature[Golgi] [Golgi] → H+ [cytoplasm] + phosphate [cytoplasm] + GDP [cytoplasm] + KLMA_10370_folding [cell envelope] | several | - | - | -
r_1310_3_fwd_complex_formation | KLMA_10370_folding [cell envelope] → r 1310 3 fwd complex [cytoplasm] | several | - | - | -
r_1310_3_rvs_complex_formation | KLMA_10370_folding [cell envelope] → r 1310 3 rvs complex [cytoplasm] | several | - | - | -
r_1360_3_fwd_complex_formation | KLMA_10370_folding [cell envelope] → r 1360 3 fwd complex [cytoplasm] | several | - | - | -
r_1360_3_rvs_complex_formation | KLMA_10370_folding [cell envelope] → r 1360 3 rvs complex [cytoplasm] | several | - | - | -
r_1478_5_fwd_complex_formation | KLMA_10370_folding [cell envelope] → r 1478 5 fwd complex [cytoplasm] | several | - | - | -
r_1478_5_rvs_complex_formation | KLMA_10370_folding [cell envelope] → r 1478 5 rvs complex [cytoplasm] | several | - | - | -
Importing KLMA_10383 into n | KLMA 10383 peptide [cytoplasm] → KLMA 10383 peptide [nucleus] | several | - | - | -
export KLMA_10383 subunit from n | KLMA 10383 subunit [nucleus] → KLMA 10383 subunit [cytoplasm] | several | - | - | -
KLMA_10386_Post_translation_PSTA_sec_BIP_NEFS_complex | 14 ATP [cytoplasm] + 14 H2O [cytoplasm] + KLMA 10386 translocate 3 [cytoplasm] → 14 H+ [cytoplasm] + 14 ADP [cytoplasm] + 14 phosphate [cytoplasm] + KLMA_10386 [endoplasmic reticulum] | several | - | - | -
KLMA_10386_Survaliancecplx formation of misfoled protein_Yos9p_Hrd1p_Hrd3p | 8 Ubiquitin for Transfer [cytoplasm] + KLMA_10386_misf_G5 [endoplasmic reticulum] → 8 Ubiquitin [cytoplasm] + KLMA 10386 misf G6 [cytoplasm] | several | - | - | -
KLMA 10386 mature LDSV Arf1p Sec3p Sec5p Sec6p Sec8p Sec10p Sec15p Exo70p Exo84p Sec4p Chc1p Clc1p | H2O [cytoplasm] + GTP [cytoplasm] + KLMA 10386 mature[Golgi] [Golgi] → H+ [cytoplasm] + phosphate [cytoplasm] + GDP [cytoplasm] + KLMA_10386_folding [cell envelope] | several | - | - | -
r_1318_26_complex_formation | KLMA_10386_folding [cell envelope] → r 1318 26 complex [cytoplasm] | several | - | - | -
r_1319_26_fwd_complex_formation | KLMA_10386_folding [cell envelope] → r 1319 26 fwd complex [cytoplasm] | several | - | - | -
r_1319_26_rvs_complex_formation | KLMA_10386_folding [cell envelope] → r 1319 26 rvs complex [cytoplasm] | several | - | - | -
r_1327_26_complex_formation | KLMA_10386_folding [cell envelope] → r 1327 26 complex [cytoplasm] | several | - | - | -
r_1330_26_complex_formation | KLMA_10386_folding [cell envelope] → r 1330 26 complex [cytoplasm] | several | - | - | -
r_1332_21_complex_formation | KLMA_10386_folding [cell envelope] → r 1332 21 complex [cytoplasm] | several | - | - | -
r_1342_26_complex_formation | KLMA_10386_folding [cell envelope] → r 1342 26 complex [cytoplasm] | several | - | - | -
r_1345_20_complex_formation | KLMA_10386_folding [cell envelope] → r 1345 20 complex [cytoplasm] | several | - | - | -
r_1354_27_complex_formation | KLMA_10386_folding [cell envelope] → r 1354 27 complex [cytoplasm] | several | - | - | -
r_1356_25_complex_formation | KLMA_10386_folding [cell envelope] → r 1356 25 complex [cytoplasm] | several | - | - | -
r_1357_28_complex_formation | KLMA_10386_folding [cell envelope] → r 1357 28 complex [cytoplasm] | several | - | - | -
r_1361_27_complex_formation | KLMA_10386_folding [cell envelope] → r 1361 27 complex [cytoplasm] | several | - | - | -
r_1363_28_complex_formation | KLMA_10386_folding [cell envelope] → r 1363 28 complex [cytoplasm] | several | - | - | -
r_1364_26_complex_formation | KLMA_10386_folding [cell envelope] → r 1364 26 complex [cytoplasm] | several | - | - | -
r_1365_30_complex_formation | KLMA_10386_folding [cell envelope] → r 1365 30 complex [cytoplasm] | several | - | - | -
r_1367_28_complex_formation | KLMA_10386_folding [cell envelope] → r 1367 28 complex [cytoplasm] | several | - | - | -
r_1368_26_complex_formation | KLMA_10386_folding [cell envelope] → r 1368 26 complex [cytoplasm] | several | - | - | -
r_1369_27_complex_formation | KLMA_10386_folding [cell envelope] → r 1369 27 complex [cytoplasm] | several | - | - | -
r_1371_27_complex_formation | KLMA_10386_folding [cell envelope] → r 1371 27 complex [cytoplasm] | several | - | - | -
r_1373_27_complex_formation | KLMA_10386_folding [cell envelope] → r 1373 27 complex [cytoplasm] | several | - | - | -
r_1374_26_complex_formation | KLMA_10386_folding [cell envelope] → r 1374 26 complex [cytoplasm] | several | - | - | -
r_1375_27_complex_formation | KLMA_10386_folding [cell envelope] → r 1375 27 complex [cytoplasm] | several | - | - | -
r_1376_26_complex_formation | KLMA_10386_folding [cell envelope] → r 1376 26 complex [cytoplasm] | several | - | - | -
r_1377_28_complex_formation | KLMA_10386_folding [cell envelope] → r 1377 28 complex [cytoplasm] | several | - | - | -
r_1378_28_complex_formation | KLMA_10386_folding [cell envelope] → r 1378 28 complex [cytoplasm] | several | - | - | -
r_1379_27_complex_formation | KLMA_10386_folding [cell envelope] → r 1379 27 complex [cytoplasm] | several | - | - | -
r_1401_26_complex_formation | KLMA_10386_folding [cell envelope] → r 1401 26 complex [cytoplasm] | several | - | - | -
r_1402_26_complex_formation | KLMA_10386_folding [cell envelope] → r 1402 26 complex [cytoplasm] | several | - | - | -
r_1403_26_complex_formation | KLMA_10386_folding [cell envelope] → r 1403 26 complex [cytoplasm] | several | - | - | -
r_1497_5_fwd_complex_formation | KLMA_10386_folding [cell envelope] → r 1497 5 fwd complex [cytoplasm] | several | - | - | -